One subsystem of Pseudomonas_mandelii (AuReMe/HoloInteract), a genome-scale metabolic model of Pseudomonas mandelii: 7 reactions and 6 genes.

- S-adenosyl-L-methionine + 3-(all-trans-octaprenyl)benzene-1,2-diol → H+ + 2-methoxy-6-(all-trans-octaprenyl)phenol + S-adenosyl-L-homocysteine in the cytosol. 2-octaprenyl-6-hydroxyphenyl methylase, encoded by K3369_RS09325.
- 2-methoxy-6-(all-trans-octaprenyl)phenol + dioxygen + NADPH + H+ → 2-methoxy-6-all trans-octaprenyl-1,4-benzoquinol + H2O + NADP+ in the cytosol. 2-octaprenyl-6-methoxyphenol hydroxylase, encoded by K3369_RS30270.
- S-adenosyl-L-methionine + 2-methoxy-6-all trans-octaprenyl-1,4-benzoquinol → H+ + S-adenosyl-L-homocysteine + 6-methoxy-3-methyl-2-all-trans-octaprenyl-1,4-benzoquinol in the cytosol. bifunctional demethylmenaquinone methyltransferase/2-methoxy-6-polyprenyl-1,4-benzoquinol methylase UbiE, encoded by K3369_RS02880.
- 6-methoxy-3-methyl-2-all-trans-octaprenyl-1,4-benzoquinol + dioxygen + a reduced two electron carrier → 3-demethylubiquinol-8 + H2O + an oxidized electron carrier in the cytosol. 2-octaprenyl-3-methyl-6-methoxy-1,4-benzoquinol hydroxylase, encoded by K3369_RS30260.
- S-adenosyl-L-methionine + 3-demethylubiquinol-8 → H+ + ubiquinol-8 + S-adenosyl-L-homocysteine in the cytosol. bifunctional 2-polyprenyl-6-hydroxyphenol methylase/3-demethylubiquinol 3-O-methyltransferase UbiG, encoded by K3369_RS09325.
- all-trans-octaprenyl diphosphate + 4-Hydroxybenzoate → 4-hydroxy-3-octaprenylbenzoate + diphosphate in the cytosol. 4-hydroxybenzoate octaprenyltransferase, encoded by K3369_RS00390.
- H+ + 4-hydroxy-3-octaprenylbenzoate → 2-octaprenylphenol + CO2 in the cytosol. 4-hydroxy-3-polyprenylbenzoate decarboxylase, encoded by K3369_RS30355.

Subsystem: ubiquinol-8 biosynthesis (prokaryotic)